One subsystem of bg11-EX_photon_e:127.48-EX_fe2_e:6.61eminus05-EX_fe3_e:6.02eminus05-deletion_IsiA_28h_mv_30Context_Model (extrevaro/e-merlin), a genome-scale metabolic model of an organism or community that the file does not name: 17 reactions and 20 genes.
The model file names no subsystems; reactions are grouped by the subsystem or pathway that their identifiers have in BiGG, VMH, KEGG or MetaCyc, so a group may be only a fragment of its pathway.

1. 3-deoxy-D-arabino-heptulosonate 7-phosphate synthetase, EC 2.5.1.54
   H2O + D-Erythrose 4-phosphate + Phosphoenolpyruvate → Phosphate + 2-Dehydro-3-deoxy-D-arabino-heptonate 7-phosphate  (cytosol)
   Genes: SGL_RS03435

2. 3-dehydroquinate synthase, EC 4.2.3.4
   2-Dehydro-3-deoxy-D-arabino-heptonate 7-phosphate → Phosphate + 3-Dehydroquinate  (cytosol)
   Genes: SGL_RS09600

3. 3-dehydroquinate dehydratase, irreversible, EC 4.2.1.10
   3-Dehydroquinate → H2O + 3-Dehydroshikimate  (cytosol)
   Genes: SGL_RS06095

4. Shikimate dehydrogenase, EC 1.1.1.25, 1.1.1.282
   H+ + NADPH + 3-Dehydroshikimate → NADP+ + Shikimate  (cytosol)
   Genes: SGL_RS17415

5. Shikimate kinase, EC 2.7.1.71
   ATP C10H12N5O13P3 + Shikimate → ADP C10H12N5O10P2 + H+ + Shikimate 5-phosphate  (cytosol)
   Genes: SGL_RS03075

6. 3-phosphoshikimate 1-carboxyvinyltransferase, EC 2.5.1.19
   Phosphoenolpyruvate + Shikimate 5-phosphate → Phosphate + 5-O-(1-Carboxyvinyl)-3-phosphoshikimate  (cytosol)
   Genes: SGL_RS11755

7. Chorismate synthase, EC 4.2.3.5
   5-O-(1-Carboxyvinyl)-3-phosphoshikimate → Phosphate + Chorismate  (cytosol)
   Genes: SGL_RS06190

8. Chorismate mutase, EC 5.4.99.5
   Chorismate → Prephenate  (cytosol)
   Genes: SGL_RS15675

9. Prephenate dehydrogenase, EC 1.3.1.12
   NAD+ + Prephenate → NADH + 3-(4-Hydroxyphenyl)pyruvate + CO2  (cytosol)
   Genes: SGL_RS09070

10. Tyrosine transaminase, EC 2.6.1.1, 2.6.1.5, 2.6.1.57
   2-Oxoglutarate + L-Tyrosine ⇌ 3-(4-Hydroxyphenyl)pyruvate + L-Glutamate  (cytosol)
   Genes: SGL_RS08515 or SGL_RS13785 or SGL_RS16530

11. Phenylalanine transaminase, EC 2.6.1.1, 2.6.1.5, 2.6.1.57
   2-Oxoglutarate + L-Phenylalanine ⇌ L-Glutamate + Phenylpyruvate  (cytosol)
   Genes: SGL_RS08515 or SGL_RS13785 or SGL_RS16530

12. Prephenate dehydratase, EC 4.2.1.51, 4.2.1.91
   H+ + Prephenate → H2O + CO2 + Phenylpyruvate  (cytosol)
   Genes: SGL_RS03135

13. Anthranilate synthase, EC 4.1.3.27
   L-Glutamine + Chorismate → H+ + L-Glutamate + Pyruvate + Anthranilate  (cytosol)
   Genes: SGL_RS02440 and SGL_RS13880

14. Anthranilate phosphoribosyltransferase, EC 2.4.2.18
   5-Phospho-alpha-D-ribose 1-diphosphate + Anthranilate → Diphosphate + N-(5-Phospho-D-ribosyl)anthranilate  (cytosol)
   Genes: SGL_RS07485

15. Phosphoribosylanthranilate isomerase (irreversible), EC 5.3.1.24
   N-(5-Phospho-D-ribosyl)anthranilate → 1-(2-Carboxyphenylamino)-1-deoxy-D-ribulose 5-phosphate  (cytosol)
   Genes: SGL_RS12060

16. Indole-3-glycerol-phosphate synthase, EC 4.1.1.48
   H+ + 1-(2-Carboxyphenylamino)-1-deoxy-D-ribulose 5-phosphate → H2O + CO2 + C'-(3-Indolyl)-glycerol 3-phosphate  (cytosol)
   Genes: SGL_RS16890

17. Tryptophan synthase (indoleglycerol phosphate), EC 4.2.1.20
   C'-(3-Indolyl)-glycerol 3-phosphate + L-Serine → H2O + Glyceraldehyde 3-phosphate + L-Tryptophan  (cytosol)
   Genes: SGL_RS03395 and SGL_RS16740

Subsystem: Tyrosine, Tryptophan, and Phenylalanine Metabolism